Phosphonate and phosphinate metabolism in Alkaliphilus oremlandii (strain OhILAs)
Subsystem of Path2Models BMID000000140821, a genome-scale metabolic model of Alkaliphilus oremlandii (strain OhILAs). It holds 1 reaction and 1 gene.
The model assigns no subsystems; reactions are grouped by the KEGG pathway of their KEGG reaction, so a group may be only a fragment of its pathway. Arrows are two-way because the pipeline did not curate directions.

reaction | equation | compartment | EC | gene rule | PMID
Phosphonoacetate phosphonohydrolase | H2O + hydrogen phosphonatoacetate(2-) <-> H(+) + acetate + phosphate | intracellular | 3.11.1.2 | Clos_2734 | -